Transport in Lacticaseibacillus rhamnosus
Subsystem of Lactobacillus rhamnosus strain R709 (Tjmoutinho/Lactobacillus), a genome-scale metabolic model of Lacticaseibacillus rhamnosus. It holds 111 reactions and 108 genes.
The model file names no subsystems; reactions are grouped by the subsystem or pathway that their identifiers have in BiGG, VMH, KEGG or MetaCyc, so a group may be only a fragment of its pathway.

reaction | equation | compartment | EC | gene rule | PMID
hydrogenase (ubiquinone-8: 2 protons) | 2 H+ [cytosol] + H2 [cytosol] + Ubiquinone-8 [cytosol] => 2 H+ [extracellular] + Ubiquinol-8 [cytosol] | several | 1.18.99.1 | 47715_._276_._peg_._287 or 47715_._276_._peg_._2959 or 47715_._276_._peg_._2960 | -
L-methionine R-oxide transport via ABC system | H2O [cytosol] + ATP [cytosol] + L-methionine R-oxide [extracellular] => ADP [cytosol] + Phosphate [cytosol] + H+ [cytosol] + L-methionine R-oxide [cytosol] | several | - | (47715_._276_._peg_._1647 or 47715_._276_._peg_._2464 or 47715_._276_._peg_._2468 or 47715_._276_._peg_._2660) and 47715_._276_._peg_._2462 | -
Lead (Pb+2) ABC transporter | H2O [cytosol] + ATP [cytosol] + Pb [cytosol] => ADP [cytosol] + Phosphate [cytosol] + H+ [cytosol] + Pb [extracellular] | several | - | 47715_._276_._peg_._1997 or 47715_._276_._peg_._447 | -
glycine transport in/out via proton symport | Glycine [extracellular] + H+ [extracellular] <=> Glycine [cytosol] + H+ [cytosol] | several | 2.A.3.1.- | 47715_._276_._peg_._1076 | -
oligopeptide-transporting ATPase | H2O [cytosol] + ATP [cytosol] + L-alanylglycine [extracellular] => ADP [cytosol] + Phosphate [cytosol] + H+ [cytosol] + L-alanylglycine [cytosol] | several | 3.6.3.23, 3.A.1.5.- | (47715_._276_._peg_._143 or 47715_._276_._peg_._2 or 47715_._276_._peg_._597) or (47715_._276_._peg_._145 or 47715_._276_._peg_._5 or 47715_._276_._peg_._599) or (47715_._276_._peg_._144 or 47715_._276_._peg_._3 or 47715_._276_._peg_._596) or (47715_._276_._peg_._147 or 47715_._276_._peg_._1873 or 47715_._276_._peg_._2414 or 47715_._276_._peg_._2435 or 47715_._276_._peg_._2700 or 47715_._276_._peg_._600) | -
Dipeptide transport via ABC system (ala-thr) | H2O [cytosol] + ATP [cytosol] + ala-L-Thr-L [extracellular] => ADP [cytosol] + Phosphate [cytosol] + H+ [cytosol] + ala-L-Thr-L [cytosol] | several | 3.A.1.5.- | (47715_._276_._peg_._143 or 47715_._276_._peg_._2 or 47715_._276_._peg_._597) or (47715_._276_._peg_._145 or 47715_._276_._peg_._5 or 47715_._276_._peg_._599) or (47715_._276_._peg_._144 or 47715_._276_._peg_._3 or 47715_._276_._peg_._596) or (47715_._276_._peg_._147 or 47715_._276_._peg_._1873 or 47715_._276_._peg_._2414 or 47715_._276_._peg_._2435 or 47715_._276_._peg_._2700 or 47715_._276_._peg_._600) | -
Dipeptide transport via ABC system (ala-glu) | H2O [cytosol] + ATP [cytosol] + ala-L-glu-L [extracellular] => ADP [cytosol] + Phosphate [cytosol] + H+ [cytosol] + ala-L-glu-L [cytosol] | several | 3.A.1.5.- | (47715_._276_._peg_._143 or 47715_._276_._peg_._2 or 47715_._276_._peg_._597) or (47715_._276_._peg_._145 or 47715_._276_._peg_._5 or 47715_._276_._peg_._599) or (47715_._276_._peg_._144 or 47715_._276_._peg_._3 or 47715_._276_._peg_._596) or (47715_._276_._peg_._147 or 47715_._276_._peg_._1873 or 47715_._276_._peg_._2414 or 47715_._276_._peg_._2435 or 47715_._276_._peg_._2700 or 47715_._276_._peg_._600) | -
salicin transport via PEP:Pyr PTS | Phosphoenolpyruvate [cytosol] + Salicin [extracellular] <=> Pyruvate [cytosol] + Salicin-6P [cytosol] | several | - | (47715_._276_._peg_._1699 or 47715_._276_._peg_._276 or 47715_._276_._peg_._2858) and (47715_._276_._peg_._1699 or 47715_._276_._peg_._276 or 47715_._276_._peg_._2858) and (47715_._276_._peg_._1699 or 47715_._276_._peg_._276 or 47715_._276_._peg_._2858) and (47715_._276_._peg_._2724 or 47715_._276_._peg_._429) | -
D-glucosamine transport via PEP:Pyr PTS | Phosphoenolpyruvate [cytosol] + GLUM [extracellular] <=> Pyruvate [cytosol] + D-Glucosamine phosphate [cytosol] | several | - | 47715_._276_._peg_._2724 or 47715_._276_._peg_._429 | -
D-fructose transport via PEP:Pyr PTS | Phosphoenolpyruvate [cytosol] + D-Fructose [extracellular] <=> Pyruvate [cytosol] + D-fructose-1-phosphate [cytosol] | several | - | (47715_._276_._peg_._1571 or 47715_._276_._peg_._1683) and (47715_._276_._peg_._1571 or 47715_._276_._peg_._1683) and (47715_._276_._peg_._2724 or 47715_._276_._peg_._429) and 47715_._276_._peg_._1571 | -
mannitol transport via PEP:Pyr PTS | Phosphoenolpyruvate [cytosol] + D-Mannitol [extracellular] <=> Pyruvate [cytosol] + D-mannitol-1-phosphate [cytosol] | several | - | (47715_._276_._peg_._2724 or 47715_._276_._peg_._429) and 47715_._276_._peg_._2640 and 47715_._276_._peg_._2642 and 47715_._276_._peg_._2642 | -
maltose transport via PEP:Pyr PTS | Phosphoenolpyruvate [cytosol] + Maltose [extracellular] <=> Pyruvate [cytosol] + maltose-6-phosphate [cytosol] | several | - | (47715_._276_._peg_._1688 or 47715_._276_._peg_._2901) and (47715_._276_._peg_._1688 or 47715_._276_._peg_._2901) and (47715_._276_._peg_._2724 or 47715_._276_._peg_._429) | -
sucrose transport via PEP:Pyr PTS | Phosphoenolpyruvate [cytosol] + Sucrose [extracellular] <=> Pyruvate [cytosol] + 6-Phosphosucrose [cytosol] | several | - | (47715_._276_._peg_._2724 or 47715_._276_._peg_._429) and 47715_._276_._peg_._186 and 47715_._276_._peg_._186 | -
Galactitol transport via PEP:Pyr PTS | Phosphoenolpyruvate [cytosol] + Dulcose [extracellular] <=> Pyruvate [cytosol] + Galactitol 1-phosphate [cytosol] | several | - | (47715_._276_._peg_._1284 or 47715_._276_._peg_._1744) and (47715_._276_._peg_._2724 or 47715_._276_._peg_._429) | -
N-Acetyl-D-glucosamine transport via PEP:Pyr PTS | Phosphoenolpyruvate [cytosol] + N-Acetyl-D-glucosamine [extracellular] <=> Pyruvate [cytosol] + N-Acetyl-D-glucosamine 6-phosphate [cytosol] | several | - | 47715_._276_._peg_._2724 or 47715_._276_._peg_._429 | -
arbutin transport via PEP:Pyr PTS | Phosphoenolpyruvate [cytosol] + Ursin [extracellular] <=> Pyruvate [cytosol] + Arbutin-6P [cytosol] | several | - | (47715_._276_._peg_._1699 or 47715_._276_._peg_._276 or 47715_._276_._peg_._2858) and (47715_._276_._peg_._1699 or 47715_._276_._peg_._276 or 47715_._276_._peg_._2858) and (47715_._276_._peg_._1699 or 47715_._276_._peg_._276 or 47715_._276_._peg_._2858) and (47715_._276_._peg_._2724 or 47715_._276_._peg_._429) | -
Lactose transport via PEP:Pyr PTS | Phosphoenolpyruvate [cytosol] + LACT [extracellular] <=> Pyruvate [cytosol] + Lactose-6-phosphate [cytosol] | several | - | (47715_._276_._peg_._2734 or 47715_._276_._peg_._881) or (47715_._276_._peg_._2732 or 47715_._276_._peg_._878) or (47715_._276_._peg_._2734 or 47715_._276_._peg_._881) | -
D-sorbitol transport via PEP:Pyr PTS | Phosphoenolpyruvate [cytosol] + Sorbitol [extracellular] <=> Pyruvate [cytosol] + Sorbitol 6-phosphate [cytosol] | several | - | (47715_._276_._peg_._2724 or 47715_._276_._peg_._429) and 47715_._276_._peg_._2882 and 47715_._276_._peg_._2884 | -
D-mannose transport via PEP:Pyr PTS | Phosphoenolpyruvate [cytosol] + D-Mannose [extracellular] <=> Pyruvate [cytosol] + D-mannose-6-phosphate [cytosol] | several | - | 47715_._276_._peg_._1838 or ((47715_._276_._peg_._1655 or 47715_._276_._peg_._1836) and (47715_._276_._peg_._2724 or 47715_._276_._peg_._429) and 47715_._276_._peg_._1836 and 47715_._276_._peg_._1837) | -
D-glucose transport via PEP:Pyr PTS | D-Glucose [extracellular] + Phosphoenolpyruvate [cytosol] <=> Pyruvate [cytosol] + D-glucose-6-phosphate [cytosol] | several | - | (47715_._276_._peg_._2724 or 47715_._276_._peg_._429) or ((47715_._276_._peg_._1688 or 47715_._276_._peg_._2901) and (47715_._276_._peg_._1688 or 47715_._276_._peg_._2901)) | -
trehalose transport via PEP:Pyr PTS | Phosphoenolpyruvate [cytosol] + TRHL [extracellular] <=> Pyruvate [cytosol] + Trehalose 6-phosphate [cytosol] | several | - | (47715_._276_._peg_._2724 or 47715_._276_._peg_._429) and 47715_._276_._peg_._922 and 47715_._276_._peg_._922 | -
cellobiose transport via PEP:Pyr PTS | Phosphoenolpyruvate [cytosol] + CELB [extracellular] <=> Pyruvate [cytosol] + cellobiose 6-phoshate [cytosol] | several | - | ((47715_._276_._peg_._155 or 47715_._276_._peg_._1849 or 47715_._276_._peg_._1971) and (47715_._276_._peg_._159 or 47715_._276_._peg_._1852 or 47715_._276_._peg_._1969)) or (47715_._276_._peg_._1850 or 47715_._276_._peg_._1972 or 47715_._276_._peg_._330) | -
Cadmium-translocating P-type ATPase | H2O [cytosol] + ATP [cytosol] + Cd2+ [cytosol] => ADP [cytosol] + Phosphate [cytosol] + H+ [cytosol] + Cd2+ [extracellular] | several | 3.6.3.3, 3.6.3.46, 3.A.3.-.- | 47715_._276_._peg_._1997 or 47715_._276_._peg_._447 | -
ATP phosphohydrolase (glycerol-3-phosphate-importing) | H2O [cytosol] + ATP [cytosol] + Glycerol-3-phosphate [extracellular] => ADP [cytosol] + Phosphate [cytosol] + H+ [cytosol] + Glycerol-3-phosphate [cytosol] | several | 3.6.3.20, 7.6.2.j | 47715_._276_._peg_._1904 or 47715_._276_._peg_._1906 or 47715_._276_._peg_._1905 | -
H2Ot5 | H2O [cytosol] => H2O [extracellular] | several | - | - | -
oligopeptide-transporting ATPase | H2O [cytosol] + ATP [cytosol] + Cys-Gly [extracellular] => ADP [cytosol] + Phosphate [cytosol] + H+ [cytosol] + Cys-Gly [cytosol] | several | 3.6.3.23, 3.A.1.5.- | (47715_._276_._peg_._143 or 47715_._276_._peg_._2 or 47715_._276_._peg_._597) or (47715_._276_._peg_._145 or 47715_._276_._peg_._5 or 47715_._276_._peg_._599) or (47715_._276_._peg_._144 or 47715_._276_._peg_._3 or 47715_._276_._peg_._596) or (47715_._276_._peg_._147 or 47715_._276_._peg_._1873 or 47715_._276_._peg_._2414 or 47715_._276_._peg_._2435 or 47715_._276_._peg_._2700 or 47715_._276_._peg_._600) | -
D-gluconate transport via proton symport, reversible | H+ [extracellular] + GLCN [extracellular] <=> H+ [cytosol] + GLCN [cytosol] | several | - | 47715_._276_._peg_._2340 | -
Ammonia transport via diffusion | NH3 [extracellular] <=> NH3 [cytosol] | several | - | 47715_._276_._peg_._896 | -
hexanesulfonate transport via ABC system | H2O [cytosol] + ATP [cytosol] + hexanesulfonate [extracellular] => ADP [cytosol] + Phosphate [cytosol] + H+ [cytosol] + hexanesulfonate [cytosol] | several | - | 47715_._276_._peg_._2251 | -
iron (II) transport via ABC system | H2O [cytosol] + ATP [cytosol] + Fe2+ [extracellular] => ADP [cytosol] + Phosphate [cytosol] + H+ [cytosol] + Fe2+ [cytosol] | several | - | 47715_._276_._peg_._364 or 47715_._276_._peg_._365 | -
oligopeptide-transporting ATPase | H2O [cytosol] + ATP [cytosol] + Gly-Met [extracellular] => ADP [cytosol] + Phosphate [cytosol] + H+ [cytosol] + Gly-Met [cytosol] | several | 3.6.3.23, 3.A.1.5.- | (47715_._276_._peg_._143 or 47715_._276_._peg_._2 or 47715_._276_._peg_._597) or (47715_._276_._peg_._145 or 47715_._276_._peg_._5 or 47715_._276_._peg_._599) or (47715_._276_._peg_._144 or 47715_._276_._peg_._3 or 47715_._276_._peg_._596) or (47715_._276_._peg_._147 or 47715_._276_._peg_._1873 or 47715_._276_._peg_._2414 or 47715_._276_._peg_._2435 or 47715_._276_._peg_._2700 or 47715_._276_._peg_._600) | -
phosphate-transporting ATPase | H2O [cytosol] + ATP [cytosol] + Phosphate [extracellular] <=> ADP [cytosol] + 2 Phosphate [cytosol] + H+ [cytosol] | several | 3.6.3.27, 3.A.1.7.-, 7.3.2.1 | (47715_._276_._peg_._1173 or 47715_._276_._peg_._1174) and (47715_._276_._peg_._1177 or 47715_._276_._peg_._1506) and 47715_._276_._peg_._1175 and 47715_._276_._peg_._1176 | -
nonpolar-amino-acid-transporting ATPase | H2O [cytosol] + ATP [cytosol] + L-Methionine [extracellular] => ADP [cytosol] + Phosphate [cytosol] + L-Methionine [cytosol] + H+ [cytosol] | several | 3.6.3.22 | (47715_._276_._peg_._1647 or 47715_._276_._peg_._2464 or 47715_._276_._peg_._2468 or 47715_._276_._peg_._2660) and 47715_._276_._peg_._2462 | -
cytochrome oxidase bo3 (ubiquinol-8: 2.5 protons) | 0.5 O2 [cytosol] + 2.5 H+ [cytosol] + Ubiquinol-8 [cytosol] => H2O [cytosol] + 2.5 H+ [extracellular] + Ubiquinone-8 [cytosol] | several | - | (47715_._276_._peg_._286 or 47715_._276_._peg_._2959 or 47715_._276_._peg_._2960) and (47715_._276_._peg_._287 or 47715_._276_._peg_._2959 or 47715_._276_._peg_._2960) | -
Choline ABC transport | H2O [cytosol] + ATP [cytosol] + Choline sulfate [extracellular] => ADP [cytosol] + Phosphate [cytosol] + H+ [cytosol] + Choline sulfate [cytosol] | several | - | 47715_._276_._peg_._2060 | -
zinc transport via ABC system | H2O [cytosol] + ATP [cytosol] + Zn2+ [extracellular] => ADP [cytosol] + Phosphate [cytosol] + Zn2+ [cytosol] + H+ [cytosol] | several | 3.A.1.15.-, 7.2.2.s | 47715_._276_._peg_._2338 | -
choline transport via ABC system | H2O [cytosol] + ATP [cytosol] + Choline [extracellular] => ADP [cytosol] + Phosphate [cytosol] + H+ [cytosol] + Choline [cytosol] | several | - | 47715_._276_._peg_._2060 | -
oligopeptide-transporting ATPase | H2O [cytosol] + ATP [cytosol] + ala-L-asp-L [extracellular] => ADP [cytosol] + Phosphate [cytosol] + H+ [cytosol] + ala-L-asp-L [cytosol] | several | 3.6.3.23, 3.A.1.5.- | (47715_._276_._peg_._143 or 47715_._276_._peg_._2 or 47715_._276_._peg_._597) or (47715_._276_._peg_._145 or 47715_._276_._peg_._5 or 47715_._276_._peg_._599) or (47715_._276_._peg_._144 or 47715_._276_._peg_._3 or 47715_._276_._peg_._596) or (47715_._276_._peg_._147 or 47715_._276_._peg_._1873 or 47715_._276_._peg_._2414 or 47715_._276_._peg_._2435 or 47715_._276_._peg_._2700 or 47715_._276_._peg_._600) | -
melibiose transport in via symport | H+ [extracellular] + Melibiose [extracellular] <=> H+ [cytosol] + Melibiose [cytosol] | several | - | 47715_._276_._peg_._370 | -
ethanesulfonate transport via ABC system | H2O [cytosol] + ATP [cytosol] + ethanesulfonate [extracellular] => ADP [cytosol] + Phosphate [cytosol] + H+ [cytosol] + ethanesulfonate [cytosol] | several | - | 47715_._276_._peg_._2251 | -
ATP phosphohydrolase (taurine-importing) | H2O [cytosol] + ATP [cytosol] + Taurine [extracellular] => ADP [cytosol] + Phosphate [cytosol] + H+ [cytosol] + Taurine [cytosol] | several | 3.6.3.36, 3.A.1.17.- | 47715_._276_._peg_._2251 | -
Gly-Phe ABC transporters | H2O [cytosol] + ATP [cytosol] + Gly-Phe [extracellular] => ADP [cytosol] + Phosphate [cytosol] + H+ [cytosol] + Gly-Phe [cytosol] | several | 3.A.1.5.- | (47715_._276_._peg_._143 or 47715_._276_._peg_._2 or 47715_._276_._peg_._597) or (47715_._276_._peg_._145 or 47715_._276_._peg_._5 or 47715_._276_._peg_._599) or (47715_._276_._peg_._144 or 47715_._276_._peg_._3 or 47715_._276_._peg_._596) or (47715_._276_._peg_._147 or 47715_._276_._peg_._1873 or 47715_._276_._peg_._2414 or 47715_._276_._peg_._2435 or 47715_._276_._peg_._2700 or 47715_._276_._peg_._600) | -
D-serine transport via proton symport | H+ [extracellular] + D-Serine [extracellular] <=> H+ [cytosol] + D-Serine [cytosol] | several | 2.A.3.1.- | 47715_._276_._peg_._1076 | -
SERt2 | L-Serine [extracellular] + H+ [extracellular] <=> L-Serine [cytosol] + H+ [cytosol] | several | 2.A.42.-.- | 47715_._276_._peg_._1076 | -
D-xylose transport in via proton symport | H+ [extracellular] + Xylose [extracellular] <=> H+ [cytosol] + Xylose [cytosol] | several | - | 47715_._276_._peg_._958 | -
D-methionine transport via ABC system | H2O [cytosol] + ATP [cytosol] + D-Methionine [extracellular] => ADP [cytosol] + Phosphate [cytosol] + H+ [cytosol] + D-Methionine [cytosol] | several | 7.4.2.j | (47715_._276_._peg_._1647 or 47715_._276_._peg_._2464 or 47715_._276_._peg_._2468 or 47715_._276_._peg_._2660) and 47715_._276_._peg_._2462 | -
Butyro-betaine ABC transport | H2O [cytosol] + ATP [cytosol] + Butyro-betaine [extracellular] => ADP [cytosol] + Phosphate [cytosol] + H+ [cytosol] + Butyro-betaine [cytosol] | several | - | (47715_._276_._peg_._1334 or 47715_._276_._peg_._239) and (47715_._276_._peg_._1334 or 47715_._276_._peg_._240) and (47715_._276_._peg_._1335 or 47715_._276_._peg_._241) | -
Gly-Cys ABC transporters | H2O [cytosol] + ATP [cytosol] + Gly-Cys [extracellular] => ADP [cytosol] + Phosphate [cytosol] + H+ [cytosol] + Gly-Cys [cytosol] | several | 3.A.1.5.- | (47715_._276_._peg_._143 or 47715_._276_._peg_._2 or 47715_._276_._peg_._597) or (47715_._276_._peg_._145 or 47715_._276_._peg_._5 or 47715_._276_._peg_._599) or (47715_._276_._peg_._144 or 47715_._276_._peg_._3 or 47715_._276_._peg_._596) or (47715_._276_._peg_._147 or 47715_._276_._peg_._1873 or 47715_._276_._peg_._2414 or 47715_._276_._peg_._2435 or 47715_._276_._peg_._2700 or 47715_._276_._peg_._600) | -
Xanthine ion-coupled transport | H+ [extracellular] + XAN [extracellular] <=> H+ [cytosol] + XAN [cytosol] | several | 2.A.40.-.- | 47715_._276_._peg_._2872 | -
oligopeptide-transporting ATPase | H2O [cytosol] + ATP [cytosol] + Gly-Gln [extracellular] => ADP [cytosol] + Phosphate [cytosol] + H+ [cytosol] + Gly-Gln [cytosol] | several | 3.6.3.23, 3.A.1.5.- | (47715_._276_._peg_._143 or 47715_._276_._peg_._2 or 47715_._276_._peg_._597) or (47715_._276_._peg_._145 or 47715_._276_._peg_._5 or 47715_._276_._peg_._599) or (47715_._276_._peg_._144 or 47715_._276_._peg_._3 or 47715_._276_._peg_._596) or (47715_._276_._peg_._147 or 47715_._276_._peg_._1873 or 47715_._276_._peg_._2414 or 47715_._276_._peg_._2435 or 47715_._276_._peg_._2700 or 47715_._276_._peg_._600) | -
riboflavin transport in via proton symport | H+ [extracellular] + Riboflavin [extracellular] <=> H+ [cytosol] + Riboflavin [cytosol] | several | - | 47715_._276_._peg_._1597 | -
ATP phosphohydrolase (disaccharide-importing) | H2O [cytosol] + ATP [cytosol] + Amylotriose [extracellular] => ADP [cytosol] + Phosphate [cytosol] + H+ [cytosol] + Amylotriose [cytosol] | several | 3.6.3.18 | 47715_._276_._peg_._1118 | -
D-alanine transport via proton symport | H+ [extracellular] + D-Alanine [extracellular] <=> H+ [cytosol] + D-Alanine [cytosol] | several | 2.A.3.1.- | 47715_._276_._peg_._1076 or 47715_._276_._peg_._1076 | -
monosaccharide-transporting ATPase | H2O [cytosol] + ATP [cytosol] + Thyminose [extracellular] => ADP [cytosol] + Phosphate [cytosol] + H+ [cytosol] + Thyminose [cytosol] | several | 3.6.3.17 | 47715_._276_._peg_._1783 and 47715_._276_._peg_._1784 and 47715_._276_._peg_._1785 | -
Maltose-ABC transport | H2O [cytosol] + ATP [cytosol] + Maltose [extracellular] => ADP [cytosol] + Phosphate [cytosol] + H+ [cytosol] + Maltose [cytosol] | several | 3.6.3.18, 3.6.3.19, 3.A.1.1.- | 47715_._276_._peg_._1118 | -
Isethionate transport via ABC system | H2O [cytosol] + ATP [cytosol] + Isethionate [extracellular] => ADP [cytosol] + Phosphate [cytosol] + H+ [cytosol] + Isethionate [cytosol] | several | - | 47715_._276_._peg_._2251 | -
butanesulfonate transport via ABC system | H2O [cytosol] + ATP [cytosol] + butanesulfonate [extracellular] => ADP [cytosol] + Phosphate [cytosol] + H+ [cytosol] + butanesulfonate [cytosol] | several | - | 47715_._276_._peg_._2251 | -
L-lysine reversible transport via proton symport | L-Lysine [extracellular] + H+ [extracellular] <=> L-Lysine [cytosol] + H+ [cytosol] | several | - | 47715_._276_._peg_._2846 | -
Glycine betaine transport via ABC system | H2O [cytosol] + ATP [cytosol] + BET [extracellular] => ADP [cytosol] + Phosphate [cytosol] + H+ [cytosol] + BET [cytosol] | several | 3.A.1.12.- | ((47715_._276_._peg_._1334 or 47715_._276_._peg_._239) and (47715_._276_._peg_._1334 or 47715_._276_._peg_._240) and (47715_._276_._peg_._1335 or 47715_._276_._peg_._241)) or (47715_._276_._peg_._1335 or 47715_._276_._peg_._241) | -
Gly-Try ABC transporters | H2O [cytosol] + ATP [cytosol] + Gly-Tyr [extracellular] => ADP [cytosol] + Phosphate [cytosol] + H+ [cytosol] + Gly-Tyr [cytosol] | several | 3.A.1.5.- | (47715_._276_._peg_._143 or 47715_._276_._peg_._2 or 47715_._276_._peg_._597) or (47715_._276_._peg_._145 or 47715_._276_._peg_._5 or 47715_._276_._peg_._599) or (47715_._276_._peg_._144 or 47715_._276_._peg_._3 or 47715_._276_._peg_._596) or (47715_._276_._peg_._147 or 47715_._276_._peg_._1873 or 47715_._276_._peg_._2414 or 47715_._276_._peg_._2435 or 47715_._276_._peg_._2700 or 47715_._276_._peg_._600) | -
ATP phosphohydrolase (ferric-ion-transporting) | H2O [cytosol] + ATP [cytosol] + fe3 [extracellular] => ADP [cytosol] + Phosphate [cytosol] + H+ [cytosol] + fe3 [cytosol] | several | 3.6.3.30, 7.2.2.e | - | -
Proton sodium antiport | H+ [cytosol] + Na+ [extracellular] <=> H+ [extracellular] + Na+ [cytosol] | several | - | 47715_._276_._peg_._785 or 47715_._276_._peg_._906 or 47715_._276_._peg_._906 | -
manganese transport in via proton symport | Mn2+ [extracellular] + H+ [extracellular] => Mn2+ [cytosol] + H+ [cytosol] | several | 2.A.55.-.- | 47715_._276_._peg_._2223 or 47715_._276_._peg_._57 | -
cobalt transport in/out via permease (no H+) | Co2+ [cytosol] <=> Co2+ [extracellular] | several | - | 47715_._276_._peg_._1210 or 47715_._276_._peg_._802 | -
arsenobetaine transport in via ABC system | H2O [cytosol] + ATP [cytosol] + ARSENOBETAINE [extracellular] => ADP [cytosol] + Phosphate [cytosol] + H+ [cytosol] + ARSENOBETAINE [cytosol] | several | - | (47715_._276_._peg_._1334 or 47715_._276_._peg_._239) and (47715_._276_._peg_._1334 or 47715_._276_._peg_._240) and (47715_._276_._peg_._1335 or 47715_._276_._peg_._241) | -
L-methionine S-oxide transport via ABC system | H2O [cytosol] + ATP [cytosol] + L-Methionine S-oxide [extracellular] => ADP [cytosol] + Phosphate [cytosol] + H+ [cytosol] + L-Methionine S-oxide [cytosol] | several | - | (47715_._276_._peg_._1647 or 47715_._276_._peg_._2464 or 47715_._276_._peg_._2468 or 47715_._276_._peg_._2660) and 47715_._276_._peg_._2462 | -
Mercury (Hg+2) ABC transporter | H2O [cytosol] + ATP [cytosol] + Hg2+ [cytosol] => ADP [cytosol] + Phosphate [cytosol] + H+ [cytosol] + Hg2+ [extracellular] | several | - | 47715_._276_._peg_._1997 or 47715_._276_._peg_._447 | -
oligopeptide-transporting ATPase | H2O [cytosol] + ATP [cytosol] + Ala-Leu [extracellular] => ADP [cytosol] + Phosphate [cytosol] + H+ [cytosol] + Ala-Leu [cytosol] | several | 3.6.3.23, 3.A.1.5.- | (47715_._276_._peg_._143 or 47715_._276_._peg_._2 or 47715_._276_._peg_._597) or (47715_._276_._peg_._145 or 47715_._276_._peg_._5 or 47715_._276_._peg_._599) or (47715_._276_._peg_._144 or 47715_._276_._peg_._3 or 47715_._276_._peg_._596) or (47715_._276_._peg_._147 or 47715_._276_._peg_._1873 or 47715_._276_._peg_._2414 or 47715_._276_._peg_._2435 or 47715_._276_._peg_._2700 or 47715_._276_._peg_._600) | -
cysteate transport via ABC system | H2O [cytosol] + ATP [cytosol] + L-Cysteate [extracellular] => ADP [cytosol] + Phosphate [cytosol] + H+ [cytosol] + L-Cysteate [cytosol] | several | - | 47715_._276_._peg_._2251 | -
oligopeptide-transporting ATPase | H2O [cytosol] + ATP [cytosol] + gly-asp-L [extracellular] => ADP [cytosol] + Phosphate [cytosol] + H+ [cytosol] + gly-asp-L [cytosol] | several | 3.6.3.23 | (47715_._276_._peg_._143 or 47715_._276_._peg_._2 or 47715_._276_._peg_._597) or (47715_._276_._peg_._145 or 47715_._276_._peg_._5 or 47715_._276_._peg_._599) or (47715_._276_._peg_._144 or 47715_._276_._peg_._3 or 47715_._276_._peg_._596) or (47715_._276_._peg_._147 or 47715_._276_._peg_._1873 or 47715_._276_._peg_._2414 or 47715_._276_._peg_._2435 or 47715_._276_._peg_._2700 or 47715_._276_._peg_._600) | -
MOPS transport via ABC system | H2O [cytosol] + ATP [cytosol] + MOPS [extracellular] => ADP [cytosol] + Phosphate [cytosol] + H+ [cytosol] + MOPS [cytosol] | several | - | 47715_._276_._peg_._2251 | -
cytochrome oxidase bd (menaquinol-8: 2 protons) | 0.5 O2 [cytosol] + 2 H+ [cytosol] + Menaquinol 8 [cytosol] => H2O [cytosol] + 2 H+ [extracellular] + Menaquinone 8 [cytosol] | several | - | (47715_._276_._peg_._287 or 47715_._276_._peg_._2959 or 47715_._276_._peg_._2960) or (47715_._276_._peg_._286 or 47715_._276_._peg_._2959 or 47715_._276_._peg_._2960) | -
Crotono-betaine ABC transport | H2O [cytosol] + ATP [cytosol] + crotonobetaine [extracellular] => ADP [cytosol] + Phosphate [cytosol] + H+ [cytosol] + crotonobetaine [cytosol] | several | - | (47715_._276_._peg_._1334 or 47715_._276_._peg_._239) and (47715_._276_._peg_._1334 or 47715_._276_._peg_._240) and (47715_._276_._peg_._1335 or 47715_._276_._peg_._241) | -
sulfoacetate transport via ABC system | H2O [cytosol] + ATP [cytosol] + Sulfoacetate [extracellular] => ADP [cytosol] + Phosphate [cytosol] + H+ [cytosol] + Sulfoacetate [cytosol] | several | - | 47715_._276_._peg_._2251 | -
Dipeptide transport via ABC system (gly-pro-L) | H2O [cytosol] + ATP [cytosol] + gly-pro-L [extracellular] => ADP [cytosol] + Phosphate [cytosol] + H+ [cytosol] + gly-pro-L [cytosol] | several | 3.A.1.5.- | (47715_._276_._peg_._143 or 47715_._276_._peg_._2 or 47715_._276_._peg_._597) or (47715_._276_._peg_._145 or 47715_._276_._peg_._5 or 47715_._276_._peg_._599) or (47715_._276_._peg_._144 or 47715_._276_._peg_._3 or 47715_._276_._peg_._596) or (47715_._276_._peg_._147 or 47715_._276_._peg_._1873 or 47715_._276_._peg_._2414 or 47715_._276_._peg_._2435 or 47715_._276_._peg_._2700 or 47715_._276_._peg_._600) | -
maltohexaose transport via ABC system | H2O [cytosol] + ATP [cytosol] + Maltohexaose [extracellular] => ADP [cytosol] + Phosphate [cytosol] + H+ [cytosol] + Maltohexaose [cytosol] | several | - | 47715_._276_._peg_._1118 | -
Gly-Leu ABC transporters | H2O [cytosol] + ATP [cytosol] + Gly-Leu [extracellular] => ADP [cytosol] + Phosphate [cytosol] + H+ [cytosol] + Gly-Leu [cytosol] | several | 3.A.1.5.- | (47715_._276_._peg_._143 or 47715_._276_._peg_._2 or 47715_._276_._peg_._597) or (47715_._276_._peg_._145 or 47715_._276_._peg_._5 or 47715_._276_._peg_._599) or (47715_._276_._peg_._144 or 47715_._276_._peg_._3 or 47715_._276_._peg_._596) or (47715_._276_._peg_._147 or 47715_._276_._peg_._1873 or 47715_._276_._peg_._2414 or 47715_._276_._peg_._2435 or 47715_._276_._peg_._2700 or 47715_._276_._peg_._600) | -
ABC-type manganese permease complex | H2O [cytosol] + ATP [cytosol] + Mn2+ [extracellular] => ADP [cytosol] + Phosphate [cytosol] + Mn2+ [cytosol] + H+ [cytosol] | several | 3.6.3.35, 3.A.1.15.-, 7.2.2.c | 47715_._276_._peg_._2231 and 47715_._276_._peg_._2232 and 47715_._276_._peg_._2233 | -
O2 transport via diffusion | O2 [extracellular] <=> O2 [cytosol] | several | - | - | -
Dipeptide transport via ABC system (gly-glu) | H2O [cytosol] + ATP [cytosol] + gly-glu-L [extracellular] => ADP [cytosol] + Phosphate [cytosol] + H+ [cytosol] + gly-glu-L [cytosol] | several | - | (47715_._276_._peg_._143 or 47715_._276_._peg_._2 or 47715_._276_._peg_._597) or (47715_._276_._peg_._145 or 47715_._276_._peg_._5 or 47715_._276_._peg_._599) or (47715_._276_._peg_._144 or 47715_._276_._peg_._3 or 47715_._276_._peg_._596) or (47715_._276_._peg_._147 or 47715_._276_._peg_._1873 or 47715_._276_._peg_._2414 or 47715_._276_._peg_._2435 or 47715_._276_._peg_._2700 or 47715_._276_._peg_._600) | -
methanesulfonate transport via ABC system | H2O [cytosol] + ATP [cytosol] + methanesulfonate [extracellular] => ADP [cytosol] + Phosphate [cytosol] + H+ [cytosol] + methanesulfonate [cytosol] | several | - | 47715_._276_._peg_._2251 | -
oligopeptide-transporting ATPase | H2O [cytosol] + ATP [cytosol] + Ala-Gln [extracellular] => ADP [cytosol] + Phosphate [cytosol] + H+ [cytosol] + Ala-Gln [cytosol] | several | 3.6.3.23, 3.A.1.5.- | (47715_._276_._peg_._143 or 47715_._276_._peg_._2 or 47715_._276_._peg_._597) or (47715_._276_._peg_._145 or 47715_._276_._peg_._5 or 47715_._276_._peg_._599) or (47715_._276_._peg_._144 or 47715_._276_._peg_._3 or 47715_._276_._peg_._596) or (47715_._276_._peg_._147 or 47715_._276_._peg_._1873 or 47715_._276_._peg_._2414 or 47715_._276_._peg_._2435 or 47715_._276_._peg_._2700 or 47715_._276_._peg_._600) | -
Uracil permease | H+ [extracellular] + Uracil [extracellular] <=> H+ [cytosol] + Uracil [cytosol] | several | 2.A.40.-.- | 47715_._276_._peg_._2132 | -
ATP phosphohydrolase (polar-amino-acid-importing) | H2O [cytosol] + ATP [cytosol] + L-Glutamine [extracellular] => ADP [cytosol] + Phosphate [cytosol] + L-Glutamine [cytosol] + H+ [cytosol] | several | 3.6.3.21, 7.4.2.1 | 47715_._276_._peg_._1810 or 47715_._276_._peg_._89 | -
Dipeptide transport via ABC system (met-ala) | H2O [cytosol] + ATP [cytosol] + met-L-ala-L [extracellular] => ADP [cytosol] + Phosphate [cytosol] + H+ [cytosol] + met-L-ala-L [cytosol] | several | 3.A.1.5.- | (47715_._276_._peg_._143 or 47715_._276_._peg_._2 or 47715_._276_._peg_._597) or (47715_._276_._peg_._145 or 47715_._276_._peg_._5 or 47715_._276_._peg_._599) or (47715_._276_._peg_._144 or 47715_._276_._peg_._3 or 47715_._276_._peg_._596) or (47715_._276_._peg_._147 or 47715_._276_._peg_._1873 or 47715_._276_._peg_._2414 or 47715_._276_._peg_._2435 or 47715_._276_._peg_._2700 or 47715_._276_._peg_._600) | -
Dipeptide transport via ABC system (gly-asn) | H2O [cytosol] + ATP [cytosol] + gly-asn-L [extracellular] => ADP [cytosol] + Phosphate [cytosol] + H+ [cytosol] + gly-asn-L [cytosol] | several | 3.A.1.5.- | (47715_._276_._peg_._143 or 47715_._276_._peg_._2 or 47715_._276_._peg_._597) or (47715_._276_._peg_._145 or 47715_._276_._peg_._5 or 47715_._276_._peg_._599) or (47715_._276_._peg_._144 or 47715_._276_._peg_._3 or 47715_._276_._peg_._596) or (47715_._276_._peg_._147 or 47715_._276_._peg_._1873 or 47715_._276_._peg_._2414 or 47715_._276_._peg_._2435 or 47715_._276_._peg_._2700 or 47715_._276_._peg_._600) | -
Potassium uptake | K+ [extracellular] <=> K+ [cytosol] | several | 1.A.1.-.- | 47715_._276_._peg_._734 | -
oligopeptide-transporting ATPase | H2O [cytosol] + ATP [cytosol] + Ala-His [extracellular] => ADP [cytosol] + Phosphate [cytosol] + H+ [cytosol] + Ala-His [cytosol] | several | 3.6.3.23, 3.A.1.5.- | (47715_._276_._peg_._143 or 47715_._276_._peg_._2 or 47715_._276_._peg_._597) or (47715_._276_._peg_._145 or 47715_._276_._peg_._5 or 47715_._276_._peg_._599) or (47715_._276_._peg_._144 or 47715_._276_._peg_._3 or 47715_._276_._peg_._596) or (47715_._276_._peg_._147 or 47715_._276_._peg_._1873 or 47715_._276_._peg_._2414 or 47715_._276_._peg_._2435 or 47715_._276_._peg_._2700 or 47715_._276_._peg_._600) | -
thiamine transport via ABC system | H2O [cytosol] + ATP [cytosol] + Thiamin [extracellular] => ADP [cytosol] + Phosphate [cytosol] + H+ [cytosol] + Thiamin [cytosol] | several | 7.6.2.p | 47715_._276_._peg_._1795 and 47715_._276_._peg_._1796 | -
Myo-inositol transporter 1 | H+ [extracellular] + L-Inositol [extracellular] <=> H+ [cytosol] + L-Inositol [cytosol] | several | - | 47715_._276_._peg_._2357 or 47715_._276_._peg_._431 | -
CO2 transporter via diffusion | CO2 [extracellular] <=> CO2 [cytosol] | several | - | - | -
calcium transport in/out via proton antiporter | Ca2+ [extracellular] + H+ [cytosol] => Ca2+ [cytosol] + H+ [extracellular] | several | 2.A.19.-.- | - | -
spermidine transport via ABC system | H2O [cytosol] + ATP [cytosol] + Spermidine [extracellular] => ADP [cytosol] + Phosphate [cytosol] + H+ [cytosol] + Spermidine [cytosol] | several | 3.6.3.31 | - | -
sulfate transport in via proton symport | Sulfate [extracellular] + H+ [extracellular] => Sulfate [cytosol] + H+ [cytosol] | several | 2.A.53.-.- | - | -
NMN permease | Nicotinamide ribonucleotide [extracellular] => Nicotinamide ribonucleotide [cytosol] | several | - | - | -
Heme transport via ABC system | H2O [cytosol] + ATP [cytosol] + Heme [extracellular] => ADP [cytosol] + Phosphate [cytosol] + Heme [cytosol] + H+ [cytosol] | several | - | - | -
folate transport via proton simport | H+ [extracellular] + Folate [extracellular] => H+ [cytosol] + Folate [cytosol] | several | - | - | -
ARGt2 | L-Arginine [extracellular] + H+ [extracellular] => L-Arginine [cytosol] + H+ [cytosol] | several | - | - | -
L-valine transport in via proton symport | H+ [extracellular] + L-Valine [extracellular] => H+ [cytosol] + L-Valine [cytosol] | several | - | - | -
Pantothenate sodium symporter | PAN [extracellular] + Na+ [extracellular] => PAN [cytosol] + Na+ [cytosol] | several | - | - | -
Menaquinone transport | Menaquinone 7 [extracellular] => Menaquinone 7 [cytosol] | several | - | - | -
Branched chain amino acid:H+ symporter (Isoleucine) | H+ [extracellular] + L-Isoleucine [extracellular] => H+ [cytosol] + L-Isoleucine [cytosol] | several | - | - | -
Octadecanoate transport via proton symport | H+ [extracellular] + ocdca [extracellular] => H+ [cytosol] + ocdca [cytosol] | several | - | - | -
chlorideion transport out via diffusion | Cl- [extracellular] => Cl- [cytosol] | several | - | - | -
L-tryptophan transport in via proton symport | L-Tryptophan [extracellular] + H+ [extracellular] => L-Tryptophan [cytosol] + H+ [cytosol] | several | 2.A.3.1.- | - | -
Copper transport via ABC system | H2O [cytosol] + ATP [cytosol] + Cu2+ [extracellular] => ADP [cytosol] + Phosphate [cytosol] + Cu2+ [cytosol] + H+ [cytosol] | several | - | 47715_._276_._peg_._1997 or 47715_._276_._peg_._447 | -
Copper-transporting ATPase | H2O [cytosol] + ATP [cytosol] + Cu2+ [cytosol] => ADP [cytosol] + Phosphate [cytosol] + Cu2+ [extracellular] + H+ [cytosol] | several | 3.6.3.-, 3.6.3.4, 3.A.3.-.- | 47715_._276_._peg_._1997 or 47715_._276_._peg_._447 | -
Mg2+-importing ATPase | H2O [cytosol] + ATP [cytosol] + Mg [extracellular] => ADP [cytosol] + Phosphate [cytosol] + H+ [cytosol] + Mg [cytosol] | several | 3.6.3.2, 7.2.2.m | - | -
magnesium transport in/out via permease (no H+) | Mg [cytosol] <=> Mg [extracellular] | several | 1.A.35.-.- | 47715_._276_._peg_._1210 or 47715_._276_._peg_._802 | -
monosaccharide-transporting ATPase | H2O [cytosol] + ATP [cytosol] + D-Ribose [extracellular] => ADP [cytosol] + Phosphate [cytosol] + H+ [cytosol] + D-Ribose [cytosol] | several | 3.6.3.17 | 47715_._276_._peg_._1783 and 47715_._276_._peg_._1784 and 47715_._276_._peg_._1785 | -
D-ribose transport out via ABC system | H2O [cytosol] + ATP [cytosol] + D-Ribose [cytosol] => ADP [cytosol] + Phosphate [cytosol] + H+ [cytosol] + D-Ribose [extracellular] | several | 3.A.1.2.- | 47715_._276_._peg_._1783 and 47715_._276_._peg_._1784 and 47715_._276_._peg_._1785 | -